One subsystem of TBE6-bin-01 (celawson87/reverseEcology), a genome-scale metabolic model of an organism or community that the file does not name: 3 reactions and 6 genes.
The model file names no subsystems; reactions are grouped by the subsystem or pathway that their identifiers have in BiGG, VMH, KEGG or MetaCyc, so a group may be only a fragment of its pathway.

1. L phenylalanine carboxy lyase phenylethylamine forming, EC 4.1.1.28, 4.1.1.53
   L-Phenylalanine + H+ → CO2 + Phenethylamine  (cytosol)
   Genes: TBE6-bin-01_CDS_1686 or (TBE6-bin-01_CDS_2629 or TBE6-bin-01_CDS_1251)

2. (S)-3-hydroxyacyl-CoA:NAD+ oxidoreductase, EC 1.1.1.157, 1.1.1.35
   NAD + (3S)-3-Hydroxyadipyl-CoA ⇌ NADH + H+ + 3-Oxoadipyl-CoA  (cytosol)
   Genes: TBE6-bin-01_CDS_2638 or TBE6-bin-01_CDS_2638

3. L-Phenylalanine:2-oxoglutarate aminotransferase, EC 2.6.1.1, 2.6.1.5, 2.6.1.57
   2-Oxoglutarate + L-Phenylalanine ⇌ L-Glutamate + Phenylpyruvate  (cytosol)
   Genes: TBE6-bin-01_CDS_2167 or TBE6-bin-01_CDS_2168

Subsystem: Phenylalanine metabolism